Prevotella_sp._TF2-5_[PrespTF25_FD]-draft (thh32/MiMiC2): peptidoglycan recycling I
Organism: Prevotella sp.
13 reactions and 4 genes.

1. chitobiose N-acetylglucosaminohydrolase, EC 3.2.1.52, 3.2.1.29, 3.2.1.30
   H2O + Chitobiose => 2 N-Acetyl-D-glucosamine  (cytosol)
   Genes: scaffold00001_74082_72598
   KEGG R00022, R06141; MetaNetX MNXR95628

2. Phosphoenolpyruvate:UDP-N-acetyl-D-glucosamine 1-carboxyvinyl-transferase, EC 2.5.1.7
   UDP-N-acetylglucosamine + Phosphoenolpyruvate => Phosphate + UDP-N-acetylglucosamine enolpyruvate  (cytosol)
   Genes: scaffold00014_64551_65861
   KEGG R00660; MetaNetX MNXR105032

3. UDP-N-acetylmuramate:NADP+ oxidoreductase, EC 1.3.1.98, 1.1.1.158
   H+ + NADH + UDP-N-acetylglucosamine enolpyruvate => NAD + UDP-MurNAc  (cytosol)
   Genes: scaffold00006_135684_134713
   MetaNetX MNXR108012

4. UDP-N-acetylmuramate:NADP+ oxidoreductase, EC 1.3.1.98, 1.1.1.158
   H+ + NADPH + UDP-N-acetylglucosamine enolpyruvate => NADP + UDP-MurNAc  (cytosol)
   Genes: scaffold00006_135684_134713
   MetaNetX MNXR105041

5. beta-D-Galactosyl-1,4-beta-D-glucosylceramide N-acetylhexosaminohydrolase, EC 3.2.1.52, 3.2.1.29, 3.2.1.30
   H2O + GA2 => N-Acetyl-D-chondrosamine + LacCer  (cytosol)
   Genes: scaffold00001_74082_72598
   KEGG R03492, R06001; MetaNetX MNXR108207

6. Trihexosylceramide N-acetylhexosaminohydrolase, EC 3.2.1.52, 3.2.1.29, 3.2.1.30
   H2O + Globoside => N-Acetyl-D-chondrosamine + Trihexosylceramide  (cytosol)
   Genes: scaffold00001_74082_72598
   KEGG R04184, R05963; MetaNetX MNXR108717

7. N-Acetyl-D-galactosaminyl-(N-acetylneuraminyl)-D-galactosyl-D- glucosylceramide N-acetylhexosaminohydrolase, EC 3.2.1.52, 3.2.1.29, 3.2.1.30
   H2O + GM2 => N-Acetyl-D-chondrosamine + GM3  (cytosol)
   Genes: scaffold00001_74082_72598
   KEGG R04586, R06004; MetaNetX MNXR108983

8. N-acetylmuramate 6-phosphate hydro-lyase (N-acetyl-D-glucosamine 6-phosphate forming), EC 4.2.1.126
   H2O + MurNAc 6-phosphate => H+ + D-Lactate + N-Acetyl-D-glucosamine 6-phosphate  (cytosol)
   Genes: scaffold00014_18926_18162
   KEGG R08555; MetaNetX MNXR95273

9. chitobiose N-acetylglucosaminohydrolase, EC 3.2.1.52, 3.2.1.29, 3.2.1.30
   H2O + Chitobiose => 2 N-Acetyl-beta-D-glucosamine  (cytosol)
   Genes: scaffold00001_74082_72598

10. beta-D-Galactosyl-1,4-beta-D-glucosylceramide N-acetylhexosaminohydrolase, EC 3.2.1.52, 3.2.1.29, 3.2.1.30
   H2O + GA2 => LacCer + N-Acetyl-beta-D-galactosamine  (cytosol)
   Genes: scaffold00001_74082_72598

11. Trihexosylceramide N-acetylhexosaminohydrolase, EC 3.2.1.52, 3.2.1.29, 3.2.1.30
   H2O + Globoside => Trihexosylceramide + N-Acetyl-beta-D-galactosamine  (cytosol)
   Genes: scaffold00001_74082_72598

12. N-Acetyl-D-galactosaminyl-(N-acetylneuraminyl)-D-galactosyl-D- glucosylceramide N-acetylhexosaminohydrolase, EC 3.2.1.52, 3.2.1.29, 3.2.1.30
   H2O + GM2 => GM3 + N-Acetyl-beta-D-galactosamine  (cytosol)
   Genes: scaffold00001_74082_72598

13. N-acetylmuramate 6-phosphate hydro-lyase (N-acetyl-D-glucosamine 6-phosphate forming), EC 4.2.1.126
   H2O + 2-acetamido-3-O-[(1R)-1-carboxylatoethyl]-2-deoxy-6-O-phosphonato-beta-D-glucopyranose => D-Lactate + N-Acetyl-D-glucosamine 6-phosphate  (cytosol)
   Genes: scaffold00014_18926_18162